One subsystem of bsubtilis (hollowjellyfish0405/GEM-Analysis-gapseq-AlphaGEM-Zebrafish), a genome-scale metabolic model of an organism or community that the file does not name: 5 reactions and 1 gene.

1. Malonyl-CoA:4-Coumaroyl-CoA malonyltransferase(cyclizing), EC 2.3.1.74, 2.3.1.120
   3 H+ + 3 Malonyl-CoA + 4-Coumaroyl-CoA -> 3 CO2 + 4 CoA + Isosalipurpol  (cytosol)
   Genes: sp_P54157_P54157

2. malonyl-CoA:4-coumaroyl-CoA malonyltransferase (cyclizing, reducing), EC 2.3.1.74, 2.3.1.120
   4 H+ + NADPH + 3 Malonyl-CoA + 4-Coumaroyl-CoA -> H2O + 3 CO2 + NADP + 4 CoA + Isoliquiritigenin  (cytosol)
   Genes: sp_P54157_P54157

3. malonyl-CoA:cinnamoyl-CoA malonyltransferase (cyclizing), EC 2.3.1.74, 2.3.1.120
   3 H+ + 3 Malonyl-CoA + Cinnamoyl-CoA -> 3 CO2 + 4 CoA + Pinocembrin chalcone  (cytosol)
   Genes: sp_P54157_P54157

4. malonyl-CoA:caffeoyl-CoA malonyltransferase (cyclizing), EC 2.3.1.74, 2.3.1.120
   3 H+ + 3 Malonyl-CoA + Caffeoyl-CoA -> 3 CO2 + 4 CoA + Eriodictyol chalcone  (cytosol)
   Genes: sp_P54157_P54157

5. malonyl-CoA:feruloyl-CoA malonyltransferase (cyclizing), EC 2.3.1.74, 2.3.1.120
   3 H+ + 3 Malonyl-CoA + Feruloyl-CoA -> 3 CO2 + 4 CoA + Homoeriodictyol chalcone  (cytosol)
   Genes: sp_P54157_P54157

Subsystem: aromatic polyketides biosynthesis